tRNA charging in an organism or community that the file does not name
Subsystem of bg11-EX_photon_e:706.676-1_a_sunrise_30Context_Model (extrevaro/e-merlin), a genome-scale metabolic model of an organism or community that the file does not name. It holds 18 reactions and 21 genes.
The model file names no subsystems; reactions are grouped by the subsystem or pathway that their identifiers have in BiGG, VMH, KEGG or MetaCyc, so a group may be only a fragment of its pathway.

- ATP C10H12N5O13P3 + L-Arginine + TRNA(Arg) => Diphosphate + AMP C10H12N5O7P + L-Arginyl-tRNA(Arg) in the cytosol. Arginyl-tRNA synthetase (EC 6.1.1.19), encoded by SGL_RS16720.
- ATP C10H12N5O13P3 + L-Asparagine + TRNA Asn C10H17O10PR2 => Diphosphate + AMP C10H12N5O7P + L-Asparaginyl-tRNA(Asn) in the cytosol. Asparaginyl-tRNA synthetase (EC 6.1.1.22), encoded by SGL_RS16775.
- ATP C10H12N5O13P3 + L-Aspartate + TRNA(Asp) => L-Aspartyl-tRNA(Asp) + Diphosphate + AMP C10H12N5O7P in the cytosol. Aspartyl-tRNA synthetase (EC 6.1.1.12, 6.1.1.23), encoded by SGL_RS08775.
- ATP C10H12N5O13P3 + L-Alanine + TRNA(Ala) => Diphosphate + AMP C10H12N5O7P + L-Alanyl-tRNA(Ala) in the cytosol. Alanyl-tRNA synthetase (EC 6.1.1.7), encoded by SGL_RS11990.
- ATP C10H12N5O13P3 + L-Cysteine + TRNA(Cys) => Diphosphate + AMP C10H12N5O7P + L-Cysteinyl-tRNA(Cys) in the cytosol. Cysteinyl-tRNA synthetase (EC 6.1.1.15, 6.1.1.16), encoded by SGL_RS11450.
- ATP C10H12N5O13P3 + Glycine + TRNA(Gly) => Diphosphate + AMP C10H12N5O7P + Glycyl-tRNA(Gly) in the cytosol. Glycyl-tRNA synthetase (EC 6.1.1.14), encoded by SGL_RS13565 and SGL_RS14290.
- ATP C10H12N5O13P3 + L-Histidine + TRNA(His) => Diphosphate + AMP C10H12N5O7P + L-Histidyl-tRNA(His) in the cytosol. Histidyl-tRNA synthetase (EC 6.1.1.21), encoded by SGL_RS13330.
- ATP C10H12N5O13P3 + L-Isoleucine + TRNA(Ile) => Diphosphate + AMP C10H12N5O7P + L-Isoleucyl-tRNA(Ile) in the cytosol. Isoleucyl-tRNA synthetase (EC 6.1.1.5), encoded by SGL_RS06865.
- ATP C10H12N5O13P3 + L-Leucine + TRNA(Leu) => Diphosphate + AMP C10H12N5O7P + L-Leucyl-tRNA(Leu) in the cytosol. Leucyl-tRNA synthetase (EC 6.1.1.4), encoded by SGL_RS05615.
- ATP C10H12N5O13P3 + L-Lysine + TRNA(Lys) => Diphosphate + AMP C10H12N5O7P + L-Lysine-tRNA (Lys) in the cytosol. Lysyl-tRNA synthetase (EC 6.1.1.6), encoded by SGL_RS06545.
- ATP C10H12N5O13P3 + L-Methionine + TRNA(Met) => Diphosphate + AMP C10H12N5O7P + L-Methionyl-tRNA (Met) in the cytosol. Methionyl-tRNA synthetase (EC 6.1.1.10), encoded by SGL_RS14365.
- 10-Formyltetrahydrofolate + L-Methionyl-tRNA (Met) => H+ + 5,6,7,8-Tetrahydrofolate + N-Formylmethionyl-tRNA in the cytosol. Methionyl-tRNA formyltransferase (EC 2.1.2.9), encoded by SGL_RS13995.
- ATP C10H12N5O13P3 + L-Serine + TRNA(Ser) => Diphosphate + AMP C10H12N5O7P + L-Seryl-tRNA(Ser) in the cytosol. Seryl-tRNA synthetase (EC 6.1.1.11), encoded by SGL_RS05225.
- ATP C10H12N5O13P3 + L-Threonine + TRNA(Thr) => Diphosphate + AMP C10H12N5O7P + L-Threonyl-tRNA(Thr) in the cytosol. Threonyl-tRNA synthetase (EC 6.1.1.3), encoded by SGL_RS15335.
- ATP C10H12N5O13P3 + L-Phenylalanine + TRNA(Phe) <=> Diphosphate + AMP C10H12N5O7P + L-Phenylalanyl-tRNA(Phe) in the cytosol. Phenylalanyl-tRNA synthetase (EC 6.1.1.20), encoded by SGL_RS11275 and SGL_RS14135.
- ATP C10H12N5O13P3 + L-Tryptophan + TRNA(Trp) => Diphosphate + AMP C10H12N5O7P + L-Tryptophanyl-tRNA(Trp) in the cytosol. Tryptophanyl-tRNA synthetase (EC 6.1.1.2), encoded by SGL_RS07690.
- ATP C10H12N5O13P3 + L-Tyrosine + TRNA(Tyr) => Diphosphate + AMP C10H12N5O7P + L-Tyrosyl-tRNA(Tyr) in the cytosol. Tyrosyl-tRNA synthetase (EC 6.1.1.1), encoded by SGL_RS04920 or SGL_RS04935.
- ATP C10H12N5O13P3 + L-Valine + TRNA(Val) => Diphosphate + AMP C10H12N5O7P + L-Valyl-tRNA(Val) in the cytosol. Valyl-tRNA synthetase (EC 6.1.1.9), encoded by SGL_RS16980.

Genes: SGL_RS16720, SGL_RS16775, SGL_RS08775, SGL_RS11990, SGL_RS11450, SGL_RS13995, SGL_RS13565, SGL_RS14290, SGL_RS13330, SGL_RS06865, SGL_RS05615, SGL_RS06545, SGL_RS14365, SGL_RS05225, SGL_RS15335, SGL_RS11275, SGL_RS14135, SGL_RS07690, SGL_RS04920, SGL_RS04935, SGL_RS16980